1659.4 (emmamglass/Bacterial_Pathogens_GENRE_Database): Nicotinate and nicotinamide metabolism
Organism: Actinomyces israelii
13 reactions and 16 genes.
The model file names no subsystems; reactions are grouped by the subsystem or pathway that their identifiers have in BiGG, VMH, KEGG or MetaCyc, so a group may be only a fragment of its pathway.
The model names genes by KEGG entries, such as air:NCTC12972_01286. These are probably homologs, not this organism's own genes.

reaction | equation | compartment | EC | gene rule | PMID
NAD diphosphatase | H2O + NAD => AMP + 2 H+ + Nicotinamide ribonucleotide | cytosol | 3.6.1.22, 3.6.1.9 | air:NCTC12972_01286 | -
Atp:Nicotinamide-Nucleotide Adenylyltransferase, Nucleus | Nicotinamide ribonucleotide + ATP <=> NAD + PPi | cytosol | 2.7.7.1, 2.7.7.18 | mul:MUL_3692 or air:NCTC12972_01080 or pacr:FXN63_12350 | -
Nicotinamide ribonucleotide phosphohydrolase | H2O + Nicotinamide ribonucleotide <=> N-Ribosylnicotinamide + Phosphate | cytosol | 3.1.3.5 | air:NCTC12972_01900 or bana:BARAN1_0251 or lxl:KDY119_03141 | -
N-Ribosylnicotinamide:orthophosphate ribosyltransferase | Phosphate + N-Ribosylnicotinamide <=> H+ + Nicotinamide + Ribose 1-phosphate | cytosol | 2.4.2.1 | air:NCTC12972_01242 or air:NCTC12972_01814 | -
Nicotinamidase | Nicotinamide + H2O <=> NH3 + Niacin | cytosol | 3.5.1.19, 3.5.1.4 | gah:GAH_00444 | -
Nicotinate Phosphoribosyltransferase | PPi + Nicotinate ribonucleotide <=> Niacin + PRPP | cytosol | 2.4.2.11 | air:NCTC12972_00520 or aaxa:NCTC10138_01451 | -
Nicotinate D-ribonucleoside:orthophosphate ribosyltransferase | Nicotinate D-ribonucleoside + Phosphate <=> H+ + Niacin + Ribose 1-phosphate | cytosol | 2.4.2.1 | air:NCTC12972_01242 or air:NCTC12972_01814 | -
Nicotinamide-D-ribonucleotide amidohydrolase | H2O + Nicotinamide ribonucleotide <=> NH3 + Nicotinate ribonucleotide | cytosol | 3.5.1.42 | air:NCTC12972_00569 | -
Atp:Nicotinamide-Nucleotide Adenylyltransferase, Nucleus | Nicotinate ribonucleotide + ATP => Deamido-NAD + PPi | cytosol | 2.7.7.1, 2.7.7.18 | mul:MUL_3692 or air:NCTC12972_01080 or pacr:FXN63_12350 | -
Deamino-NAD+ nucleotidohydrolase | H2O + Deamido-NAD <=> AMP + 2 H+ + Nicotinate ribonucleotide | cytosol | 3.6.1.22, 3.6.1.9 | air:NCTC12972_01286 | -
Nicotinate D-ribonucleotide phosphohydrolase | H2O + Nicotinate ribonucleotide => Nicotinate D-ribonucleoside + Phosphate | cytosol | 3.1.3.5 | air:NCTC12972_01900 or bana:BARAN1_0251 or lxl:KDY119_03141 | -
Nad(+) Synthase (Glutamine-Hydrolysing) | H2O + ATP + L-Glutamine + Deamido-NAD => NAD + PPi + AMP + L-Glutamate + 2 H+ | cytosol | 6.3.5.1 | air:NCTC12972_01772 | -
Rxnbwi-19.X | ATP + NAD <=> NADP + ADP + H+ | cytosol | 2.7.1.23 | air:NCTC12972_00667 or ccro:CMC5_006030 | -

Genes: mul:MUL_3692, air:NCTC12972_01080, pacr:FXN63_12350, air:NCTC12972_01900, bana:BARAN1_0251, lxl:KDY119_03141, air:NCTC12972_00520, aaxa:NCTC10138_01451, air:NCTC12972_01286, air:NCTC12972_00667, ccro:CMC5_006030, gah:GAH_00444, air:NCTC12972_01242, air:NCTC12972_01814, air:NCTC12972_01772, air:NCTC12972_00569